# De Novo Triacylglycerol Biosynthesis TG(16:1(9Z)/14:0/22:5(4Z,7Z,10Z,13Z,16Z)) (SMP0170718)

Organism: Rattus norvegicus
Category: Metabolite Pathway / Metabolic
Propagated by homology from SMP0021188

## Summary
A triglyceride (TG, triacylglycerol, TAG, or triacylglyceride) is an ester derived from glycerol and three fatty acids. Triglycerides are the main constituents of body fat in humans and other animals, as well as vegetable fat. They are also present in the blood to enable the bidirectional transference of adipose fat and blood glucose from the liver, and are a major component of human skin oils. (Wikipedia) De novo biosynthesis of triglycerides is also known as the phosphatidic acid pathway, and it is mainly associated with the liver and adipose tissue. All membrane-localized enzymes are coloured dark green in the image. First, dihydroxyacetone phosphate (or glycerone phosphate) from glycolysis is used by the cytosolic enzyme glycerol-3-phosphate dehydrogenase [NAD(+)] to synthesize sn-glycerol 3-phosphate. Second, the mitochondrial outer membrane enzyme glycerol-3-phosphate acyltransferase esterifies an acyl-group to the sn-1 position of sn-glycerol 3-phosphate to form 1-acyl-sn-glycerol 3-phosphate (lysophosphatidic acid or LPA). The next three steps are localized to the endoplasmic reticulum membrane. The enzyme 1-acyl-sn-glycerol-3-phosphate acyltransferase converts LPA into phosphatidic acid (1,2-diacyl-sn-glycerol 3-phosphate) by esterifying an acyl-group to the sn-2 position of the glycerol backbone. Next, magnesium-dependent phosphatidate phosphatase catalyzes the conversion of phosphatidic acid into diacylglycerol. Last, the enzyme diacylglycerol O-acyltransferase synthesizes triacylglycerol from diacylglycerol and a fatty acyl-CoA.

## Reactions among these elements
1. Dihydroxyacetone phosphate + NADH => Glycerol 3-phosphate + NAD; catalysed by Glycerol-3-phosphate dehydrogenase [NAD(+)], cytoplasmic
2. Palmitoleyl-CoA + Glycerol 3-phosphate => Coenzyme A + LysoPA(16:1(9Z)/0:0); catalysed by Glycerol-3-phosphate acyltransferase (Gpat2), glycerol-3-phosphate acyltransferase
3. LysoPA(16:1(9Z)/0:0) + Tetradecanoyl-CoA  => Coenzyme A + PA(16:1(9Z)/14:0); catalysed by 1-Acyl-sn-glycerol-3-phosphate acyltransferase
4. PA(16:1(9Z)/14:0) + Water => DG(16:1(9Z)/14:0/0:0) + Phosphate; catalysed by Phosphatidate phosphatase
5. DG(16:1(9Z)/14:0/0:0) + Osbondoyl-CoA => TG(16:1(9Z)/14:0/22:5(4Z,7Z,10Z,13Z,16Z)) + Coenzyme A; catalysed by Diacylglycerol O-acyltransferase

## Proteins
Glycerol-3-phosphate dehydrogenase [NAD(+)], cytoplasmic (Gpd1, Q5I0F4)

## Metabolites
Coenzyme A; DG(16:1(9Z)/14:0/0:0); Dihydroxyacetone phosphate; Glycerol 3-phosphate; Hydrogen Ion; LysoPA(16:1(9Z)/0:0); NAD; NADH; Osbondoyl-CoA; PA(16:1(9Z)/14:0); Palmitoleyl-CoA; Phosphate; Tetradecanoyl-CoA ; TG(16:1(9Z)/14:0/22:5(4Z,7Z,10Z,13Z,16Z)); Water

## References
PMID 15057822, PMID 22673903